SRR9206489.asm1 (Gibbons-Lab/2021_microbiome_course_data): Riboflavin metabolism
Organism: an organism or community that the file does not name
3 reactions and 4 genes.
The model file names no subsystems; reactions are grouped by the subsystem or pathway that their identifiers have in BiGG, VMH, KEGG or MetaCyc, so a group may be only a fragment of its pathway.

- FMN C17H19N4O9P + H2O => Phosphate + Riboflavin C17H20N4O6 in the cytosol. Acid phosphatase (FMN) (EC 3.1.3.102, 3.1.3.2), encoded by k141_123_80 or k141_76_13. Rhea 35587, 35588; KEGG R00548; MetaNetX MNXR95393.
- GTP + 3 H2O => 2 5 Diamino 6 hydroxy 4 5 phosphoribosylamino pyrimidine + Formate + 2 H+ + Diphosphate in the cytosol. GTP cyclohydrolase II, encoded by k141_60_10. MetaNetX MNXR100454.
- 2 5 Diamino 6 hydroxy 4 5 phosphoribosylamino pyrimidine + H2O + H+ => 5-Amino-6-(5'-phosphoribosylamino)uracil + Ammonium in the cytosol. Diaminohydroxyphosphoribosylaminopyrimidine deaminase, encoded by k141_115_24. MetaNetX MNXR97430.

Genes: k141_123_80, k141_76_13, k141_115_24, k141_60_10